Atrazine degradation in an organism or community that the file does not name
Subsystem of iJV803_M_album_BG8_GEM (juanvillada/iJV803), a genome-scale metabolic model of an organism or community that the file does not name. It holds 3 reactions and 3 genes.
The model file names no subsystems; reactions are grouped by the subsystem or pathway that their identifiers have in BiGG, VMH, KEGG or MetaCyc, so a group may be only a fragment of its pathway.

1. 4-(ethylamino)-2-hydroxy-6-(isopropylamino)-1,3,5-triazine, EC 3.5.99.3
   H2O-e + 2-Chloro-4-hydroxy-6-amino-1-3-5-triazine-c <=> H-e + Cl-c + Ammelide-c  (cytosol)
   Genes: Malb_575

2. 4-(Ethylamino)-2-hydroxy-6-(isopropylamino)-1,3,5-triazine, EC 3.5.4.43, 3.5.99.3
   H-e + H2O-e + Hydroxyatrazine-c <=> Ethylamine-c + N-Isopropylammelide-c  (cytosol)
   Genes: Malb_575

3. biuret amidohydrolase, EC 3.5.1.84
   H2O-e + Biuret-c <=> NH3-e + Allophanate-c  (cytosol)
   Genes: Malb_3479 or Malb_291